Peptide metabolism in Lactobacillus fermentum IFO 3956
Subsystem of AGORA2 Lactobacillus fermentum IFO 3956, a genome-scale metabolic model of Lactobacillus fermentum IFO 3956, version 2.01. It holds 18 reactions and 2 genes.
Reactions are grouped by the subsystem they have in other AGORA2 strains.

- L-alanyl-L-aspartate + H2O ⇌ L-alanine + L-aspartate in the cytoplasm. Hydrolysis of L-alanyl-L-aspartate (EC 3.4.11.23), encoded by 334390.12.peg.1455 or 334390.12.peg.1636. MetaNetX MNXR63966.
- L-alanyl-L-glutamine + H2O ⇌ L-alanine + L-glutamine in the cytoplasm. Hydrolysis of L-alanyl-L-glutamine (EC 3.4.11.23), encoded by 334390.12.peg.1455 or 334390.12.peg.1636. MetaNetX MNXR63967.
- L-alanyl-L-glutamate + H2O ⇌ L-alanine + L-glutamate in the cytoplasm. Hydrolysis of L-alanyl-L-glutamate (EC 3.4.11.23), encoded by 334390.12.peg.1455 or 334390.12.peg.1636. MetaNetX MNXR46338.
- L-alanylglycine + H2O ⇌ L-alanine + Glycine in the cytoplasm. Hydrolysis of L-alanylglycine (EC 3.4.11.23), encoded by 334390.12.peg.1455 or 334390.12.peg.1636. MetaNetX MNXR63968.
- L-alanyl-L-histidine + H2O ⇌ L-alanine + L-histidine in the cytoplasm. Hydrolysis of L-alanyl-L-histidine (EC 3.4.11.23), encoded by 334390.12.peg.1455 or 334390.12.peg.1636. MetaNetX MNXR63969.
- L-alanyl-L-leucine + H2O ⇌ L-alanine + L-leucine in the cytoplasm. Hydrolysis of L-alanyl-L-leucine (EC 3.4.11.23), encoded by 334390.12.peg.1455 or 334390.12.peg.1636. MetaNetX MNXR14387.
- L-alanyl-L-threonine + H2O ⇌ L-alanine + L-threonine in the cytoplasm. Hydrolysis of L-alanyl-L-threonine (EC 3.4.11.23), encoded by 334390.12.peg.1455 or 334390.12.peg.1636. MetaNetX MNXR80879.
- H2O + L-methionyl-L-alanine ⇌ L-alanine + L-methionine in the cytoplasm. Hydrolysis of L-methionyl-L-alanine (EC 3.4.11.23), encoded by 334390.12.peg.1455 or 334390.12.peg.1636. MetaNetX MNXR80876.
- Glycyl-L-methionine + H2O ⇌ Glycine + L-methionine in the cytoplasm. Hydrolysis of Glycyl-L-methionine (EC 3.4.11.23), encoded by 334390.12.peg.1455 or 334390.12.peg.1636. MetaNetX MNXR63965.
- Glycyl-L-asparagine + H2O ⇌ L-asparagine + Glycine in the cytoplasm. Hydrolysis of Glycyl-L-asparagine (EC 3.4.11.23), encoded by 334390.12.peg.1455 or 334390.12.peg.1636. MetaNetX MNXR63971.
- Glycyl-L-aspartate + H2O ⇌ L-aspartate + Glycine in the cytoplasm. Hydrolysis of Glycyl-L-aspartate (EC 3.4.11.23), encoded by 334390.12.peg.1455 or 334390.12.peg.1636. MetaNetX MNXR63975.
- Glycyl-L-glutamine + H2O ⇌ L-glutamine + Glycine in the cytoplasm. Hydrolysis of Glycyl-L-glutamine (EC 3.4.11.23), encoded by 334390.12.peg.1455 or 334390.12.peg.1636. MetaNetX MNXR63972.
- Glycyl-L-glutamate + H2O ⇌ L-glutamate + Glycine in the cytoplasm. Hydrolysis of Glycyl-L-glutamate (EC 3.4.11.23), encoded by 334390.12.peg.1455 or 334390.12.peg.1636. MetaNetX MNXR63973.
- Glycylleucine + H2O ⇌ Glycine + L-leucine in the cytoplasm. Hydrolysis of Glycylleucine (EC 3.4.11.2), encoded by 334390.12.peg.1455 or 334390.12.peg.1636. MetaNetX MNXR100349.
- Glycylphenylalanine + H2O ⇌ Glycine + L-phenylalanine in the cytoplasm. Hydrolysis of Glycylphenylalanine (EC 3.4.11.2), encoded by 334390.12.peg.1455 or 334390.12.peg.1636. MetaNetX MNXR100357.
- Glycylproline + H2O ⇌ Glycine + L-proline in the cytoplasm. Hydrolysis of Prolylglycine (EC 3.4.13.18), encoded by 334390.12.peg.1455 or 334390.12.peg.1636. MetaNetX MNXR100360.
- Glycyl-L-tyrosine + H2O ⇌ Glycine + L-tyrosine in the cytoplasm. Hydrolysis of Glycyl-L-tyrosine (EC 3.4.11.23), encoded by 334390.12.peg.1455 or 334390.12.peg.1636. MetaNetX MNXR29607.
- Gly-Cys + H2O → L-cysteine + Glycine in the cytoplasm. Gly-Cys aminopeptidase, encoded by 334390.12.peg.1455 or 334390.12.peg.1636. MetaNetX MNXR29604.

Genes: 334390.12.peg.1455, 334390.12.peg.1636